Cardiolipin Biosynthesis CL(i-12:0/i-20:0/a-13:0/a-25:0)[rac] (PW555738)

Organism: Mus musculus
Category: Metabolic
Propagated by homology from PW500440

Summary:
Cardiolipin (CL) is an important component of the inner mitochondrial membrane where it constitutes about 20% of the total lipid composition. It is essential for the optimal function of numerous enzymes that are involved in mitochondrial energy metabolism (Wikipedia). Cardiolipin biosynthesis occurs mainly in the mitochondria, but there also exists an alternative synthesis route for CDP-diacylglycerol that takes place in the endoplasmic reticulum. This second route may supplement this pathway. All membrane-localized enzymes are coloured dark green in the image. First, dihydroxyacetone phosphate (or glycerone phosphate) from glycolysis is used by the cytosolic enzyme glycerol-3-phosphate dehydrogenase [NAD(+)] to synthesize sn-glycerol 3-phosphate. Second, the mitochondrial outer membrane enzyme glycerol-3-phosphate acyltransferase esterifies an acyl-group to the sn-1 position of sn-glycerol 3-phosphate to form 1-acyl-sn-glycerol 3-phosphate (lysophosphatidic acid or LPA). Third, the enzyme 1-acyl-sn-glycerol-3-phosphate acyltransferase converts LPA into phosphatidic acid (PA or 1,2-diacyl-sn-glycerol 3-phosphate) by esterifying an acyl-group to the sn-2 position of the glycerol backbone. PA is then transferred to the inner mitochondrial membrane to continue cardiolipin synthesis. Fourth, magnesium-dependent phosphatidate cytidylyltransferase catalyzes the conversion of PA into CDP-diacylglycerol. Fifth, CDP-diacylglycerol--glycerol-3-phosphate 3-phosphatidyltransferase synthesizes phosphatidylglycerophosphate (PGP). Sixth, phosphatidylglycerophosphatase and protein-tyrosine phosphatase dephosphorylates PGP to form phosphatidylglycerol (PG). Last, cardiolipin synthase catalyzes the synthesis of cardiolipin by transferring a phosphatidyl group from a second CDP-diacylglycerol to PG. It requires a divalent metal cation cofactor.

Reactions among these elements:
1. Dihydroxyacetone phosphate + NADH => Glycerol 3-phosphate + NAD; catalyst: Glycerol-3-phosphate dehydrogenase [NAD(+)], cytoplasmic (Gpd1)
2. Isododecanoyl-CoA + Glycerol 3-phosphate => Coenzyme A + LysoPA(i-12:0/0:0); catalyst: Glycerol-3-phosphate acyltransferase
3. LysoPA(i-12:0/0:0) + Isoeicosanoyl-CoA => PA(i-12:0/i-20:0) + Coenzyme A; catalyst: 1-Acyl-sn-glycerol-3-phosphate acyltransferase epsilon
4. Cytidine triphosphate + PA(i-12:0/i-20:0) => Pyrophosphate + CDP-DG(i-12:0/i-20:0); catalyst: Phosphatidate cytidylyltransferase 2
5. CDP-DG(i-12:0/i-20:0) + Glycerol 3-phosphate => PGP(i-12:0/i-20:0) + Cytidine monophosphate; catalyst: CDP-diacylglycerol--glycerol-3-phosphate 3-phosphatidyltransferase, mitochondrial

Proteins:
Glycerol-3-phosphate dehydrogenase [NAD(+)], cytoplasmic (Gpd1, P13707); Glycerol-3-phosphate dehydrogenase [NAD(+)], cytoplasmic (Gpd1, Q5DTS5); 1-Acyl-sn-glycerol-3-phosphate acyltransferase epsilon (Agpat5, Q9D1E8); 1-acyl-sn-glycerol-3-phosphate acyltransferase epsilon (Agpat5, Q8CGN6); Phosphatidate cytidylyltransferase 2 (Cds2, Q99L43); Phosphatidate cytidylyltransferase 2 (Cds2, Q6NSU1); CDP-diacylglycerol--glycerol-3-phosphate 3-phosphatidyltransferase, mitochondrial (Pgs1, Q8BHF7); CDP-diacylglycerol--glycerol-3-phosphate 3-phosphatidyltransferase, mitochondrial (Pgs1, Q8R4R7); Phosphatidylglycerophosphatase and protein-tyrosine phosphatase 1 (Ptpmt1, Q66GT5); Phosphatidylglycerophosphatase and protein-tyrosine phosphatase 1 (Ptpmt1, Q9D622); Glycerol-3-phosphate acyltransferase; Cardiolipin synthase

Genes in the diagram:
Gpam, Crls1

Metabolites:
CDP-DG(a-13:0/a-25:0); CDP-DG(i-12:0/i-20:0); Coenzyme A; Cytidine monophosphate; Cytidine triphosphate; Dihydroxyacetone phosphate; Glycerol 3-phosphate; Hydrogen Ion; Isododecanoyl-CoA; Isoeicosanoyl-CoA; LysoPA(i-12:0/0:0); NAD; NADH; PA(i-12:0/i-20:0); PG(16:0/16:0); PGP(i-12:0/i-20:0); Phosphate; Pyrophosphate; Water